Mergem of iABA974 (mergem v1.1.0) (AzizBenA/iABA974_SoF1_GEM): Reactions with no subsystem (part 3 of 5)
Organism: an organism or community that the file does not name
3001 reactions and 13 genes.

- ⇌. CE_FERHYD_A7IC58, no gene assigned.
- ⇌. CE_FEROc_Enzyme_AAFOLC_05550, no gene assigned.
- ⇌. CE_FEROpp_A7ILU7, no gene assigned.
- ⇌. CE_FFSD_2_Enzyme_FFSD_2, no gene assigned.
- ⇌. CE_FLDR_A7IDJ0, no gene assigned.
- ⇌. CE_FLVR_Enzyme_AAFOLC_19580, no gene assigned.
- ⇌. CE_FMNAT_Enzyme_AAFOLC_02705, no gene assigned.
- ⇌. CE_FMNRx2_Enzyme_AAFOLC_18105, no gene assigned.
- ⇌. CE_FMNRx2_Enzyme_AAFOLC_19580, no gene assigned.
- ⇌. CE_FMNRy_Enzyme_FMNRy, no gene assigned.
- ⇌. CE_FNOR_A7IDJ0, no gene assigned.
- ⇌. CE_FOAMtrpp_Enzyme_FOAMtrpp, no gene assigned.
- ⇌. CE_FOLD3_Enzyme_FOLD3_2, no gene assigned.
- ⇌. CE_FOLR2_Enzyme_AAFOLC_06030, no gene assigned.
- ⇌. CE_FOLt_Enzyme_FOLt, no gene assigned.
- ⇌. CE_FOMETRi_Enzyme_AAFOLC_02450, no gene assigned.
- ⇌. CE_FORAMD_Enzyme_AAFOLC_17440, no gene assigned.
- ⇌. CE_FORCT_A7ICK4, no gene assigned.
- ⇌. CE_FORt2_Enzyme_AAFOLC_05845, no gene assigned.
- ⇌. CE_FRD_Enzyme_AAFOLC_10150, no gene assigned.
- ⇌. CE_FRD3_Enzyme_FRD3_1, no gene assigned.
- ⇌. CE_FRDx_Enzyme_AAFOLC_07950, no gene assigned.
- ⇌. CE_FRUpts_A7IIM3, no gene assigned.
- ⇌. CE_FRUpts2pp_A7IIM3, no gene assigned.
- ⇌. CE_FRUptspp_A7IIM3, no gene assigned.
- ⇌. CE_FTHFD_A7IPH7, no gene assigned.
- ⇌. CE_FTHFLi_A7IF38, no gene assigned.
- ⇌. CE_FUCpts_Enzyme_FUCpts, no gene assigned.
- ⇌. CE_FUM_A7IFW9, no gene assigned.
- ⇌. CE_FUMAC_Enzyme_FUMAC_3, no gene assigned.
- ⇌. CE_G1PACT_A7INP6, no gene assigned.
- ⇌. CE_G1SAT_Enzyme_G1SAT_5, no gene assigned.
- ⇌. CE_G2PP_Enzyme_AAFOLC_09490, no gene assigned.
- ⇌. CE_G3PD1ir_Enzyme_AAFOLC_07550, no gene assigned.
- ⇌. CE_G3PD2_Enzyme_AAFOLC_07550, no gene assigned.
- ⇌. CE_G3PD4_Enzyme_AAFOLC_08110, no gene assigned.
- ⇌. CE_G3PD5_Enzyme_AAFOLC_08110, no gene assigned.
- ⇌. CE_G3PD6_Enzyme_AAFOLC_08110, no gene assigned.
- ⇌. CE_G3PEabcpp_A7ICL8, no gene assigned.
- ⇌. CE_G3PGabcpp_A7ICL8, no gene assigned.
- ⇌. CE_G5SD_A0A974SL98, no gene assigned.
- ⇌. CE_G6PBDH_A7IEQ8, no gene assigned.
- ⇌. CE_G6PDH2r_A7IEQ8, no gene assigned.
- ⇌. CE_G6PI_Enzyme_AAFOLC_09170, no gene assigned.
- ⇌. CE_G6PI3_Enzyme_AAFOLC_09170, no gene assigned.
- ⇌. CE_GAD2ktpp_Enzyme_AAFOLC_18275, no gene assigned.
- ⇌. CE_GAL6PI_Enzyme_GAL6PI, no gene assigned.
- ⇌. CE_GALCTD_A0A974SI11, no gene assigned.
- ⇌. CE_GALKr_Enzyme_GALKr_2, no gene assigned.
- ⇌. CE_GALTpts_A7IIM3, no gene assigned.
- ⇌. CE_GALURDH_Enzyme_GALURDH, no gene assigned.
- ⇌. CE_GALURt2r_A0A974PMB4, no gene assigned.
- ⇌. CE_GALUi_A7ICA4, no gene assigned.
- ⇌. CE_GALabc_A0A974PPK6, no gene assigned.
- ⇌. CE_GALpts_A7IIM3, no gene assigned.
- ⇌. CE_GALt2_3_A0A974SIV8, no gene assigned.
- ⇌. CE_GALt2pp_A7IDI2, no gene assigned.
- ⇌. CE_GAMpts_A7IIM3, no gene assigned.
- ⇌. CE_GAPD_A7IJW2, no gene assigned.
- ⇌. CE_GARFT_A0A974PSZ8, no gene assigned.
- ⇌. CE_GBDM_Enzyme_AAFOLC_11345, no gene assigned.
- ⇌. CE_GCALDD_A7IC81, no gene assigned.
- ⇌. CE_GCALDD_Enzyme_AAFOLC_08760, no gene assigned.
- ⇌. CE_GCALDD_Enzyme_AAFOLC_10255, no gene assigned.
- ⇌. CE_GCALDD_Enzyme_AAFOLC_16740, no gene assigned.
- ⇌. CE_GCALDD_Enzyme_AAFOLC_17480, no gene assigned.
- ⇌. CE_GCCa_A7IHE8_A7IHE9, no gene assigned.
- ⇌. CE_GCCa_A7IHE8_A7IHE9_A7IHF1, no gene assigned.
- ⇌. CE_GCCa_1_A7IHE8_A7IHF1, no gene assigned.
- ⇌. CE_GCCb_A7IHE9, no gene assigned.
- ⇌. CE_GCCb_Enzyme_AAFOLC_07690, no gene assigned.
- ⇌. CE_GCCb_1_A7IHF1, no gene assigned.
- ⇌. CE_GCCc_A7IHE8_A7IHE9, no gene assigned.
- ⇌. CE_GCCc_A7IHE8_A7IHE9_A7IHF1, no gene assigned.
- ⇌. CE_GCCc_1_A7IHF1, no gene assigned.
- ⇌. CE_GCDH_A7IPI5, no gene assigned.
- ⇌. CE_GCVHADPr_Enzyme_GCVHADPr, no gene assigned.
- ⇌. CE_GCVHRADPr_Enzyme_AAFOLC_03355, no gene assigned.
- ⇌. CE_GDBTALDH_A7IIX2, no gene assigned.
- ⇌. CE_GDOCBIK_Enzyme_GDOCBIK_2, no gene assigned.
- ⇌. CE_GDPDPK_A7IM58, no gene assigned.
- ⇌. CE_GDPMNH_Enzyme_GDPMNH_3, no gene assigned.
- ⇌. CE_GDPMNP_Enzyme_GDPMNP_3, no gene assigned.
- ⇌. CE_GDPTPDP_Enzyme_AAFOLC_14895, no gene assigned.
- ⇌. CE_GF6PTA_A7INP5, no gene assigned.
- ⇌. CE_GG15DAPAH_Enzyme_AAFOLC_10250, no gene assigned.
- ⇌. CE_GG15DAPDxr_A7IIX2, no gene assigned.
- ⇌. CE_GG15DAPO_Enzyme_AAFOLC_00440, no gene assigned.
- ⇌. CE_GG15DAPS_A7IGP0, no gene assigned.
- ⇌. CE_GG15DAPS_A7IHT6, no gene assigned.
- ⇌. CE_GGDAPAH_Enzyme_AAFOLC_10250, no gene assigned.
- ⇌. CE_GGDAPDxr_A7IIX2, no gene assigned.
- ⇌. CE_GGDAPO_Enzyme_GGDAPO, no gene assigned.
- ⇌. CE_GGDAPS_A7IGP0, no gene assigned.
- ⇌. CE_GGDAPS_A7IHT6, no gene assigned.
- ⇌. CE_GGGABADr_Enzyme_AAFOLC_16815, no gene assigned.
- ⇌. CE_GGGABADxr_A7IIX2, no gene assigned.
- ⇌. CE_GGGABAH_Enzyme_AAFOLC_10250, no gene assigned.
- ⇌. CE_GGLUCT2_Enzyme_GGLUCT2, no gene assigned.
- ⇌. CE_GGPTRCO_Enzyme_AAFOLC_00440, no gene assigned.
- ⇌. CE_GGPTRCS_A7IGP0, no gene assigned.
- ⇌. CE_GGPTRCS_A7IHT6, no gene assigned.
- ⇌. CE_GGSPMDO_Enzyme_AAFOLC_00440, no gene assigned.
- ⇌. CE_GGSPMDS_A7IGP0, no gene assigned.
- ⇌. CE_GHMT2r_A7INA3, no gene assigned.
- ⇌. CE_GK1_Enzyme_AAFOLC_04925, no gene assigned.
- ⇌. CE_GK2_Enzyme_AAFOLC_04925, no gene assigned.
- ⇌. CE_GLCAt2_A0A974SIV8, no gene assigned.
- ⇌. CE_GLCDpp_Enzyme_AAFOLC_09955, no gene assigned.
- ⇌. CE_GLCOAS_A7IBM1, no gene assigned.
- ⇌. CE_GLCOASYNT_A7IBM2, no gene assigned.
- ⇌. CE_GLCOASYNT_A7IBM4, no gene assigned.
- ⇌. CE_GLCP3_Enzyme_GLCP3, no gene assigned.
- ⇌. CE_GLCRAL_Enzyme_AAFOLC_13345, no gene assigned.
- ⇌. CE_GLCRt1_Enzyme_GLCRt1, no gene assigned.
- ⇌. CE_GLCURDH_Enzyme_GLCURDH_1, no gene assigned.
- ⇌. CE_GLCURt2r_A0A974PMB4, no gene assigned.
- ⇌. CE_GLCURt2rpp_Enzyme_AAFOLC_20175, no gene assigned.
- ⇌. CE_GLCabc_A0A974PPK6, no gene assigned.
- ⇌. CE_GLCabc_A0A974PQA9_Enzyme_AAFOLC_00275_Enzyme_AAFOLC_00280, no gene assigned.
- ⇌. CE_GLCabc_A0A974SIV8_A7ICL8, no gene assigned.
- ⇌. CE_GLCabc_A0A974SIV8_Enzyme_AAFOLC_10475, no gene assigned.
- ⇌. CE_GLCabcpp_A7ICL8, no gene assigned.
- ⇌. CE_GLCpts_A7IIM3, no gene assigned.
- ⇌. CE_GLCptspp_A7IIM3, no gene assigned.
- ⇌. CE_GLCt2pp_A7IDI2, no gene assigned.
- ⇌. CE_GLGC_A7ICA4, no gene assigned.
- ⇌. CE_GLNS_A7ILC0, no gene assigned.
- ⇌. CE_GLNS_A7IPH1, no gene assigned.
- ⇌. CE_GLNS_Enzyme_AAFOLC_10265, no gene assigned.
- ⇌. CE_GLNS_1_A7ILC0, no gene assigned.
- ⇌. CE_GLNabc_Enzyme_AAFOLC_05565, no gene assigned.
- ⇌. CE_GLNabc_Enzyme_AAFOLC_05570_Enzyme_AAFOLC_11340, no gene assigned.
- ⇌. CE_GLNabc_Enzyme_AAFOLC_08165, no gene assigned.
- ⇌. CE_GLNabc_Enzyme_AAFOLC_08170_Enzyme_AAFOLC_11340, no gene assigned.
- ⇌. CE_GLNabc_Enzyme_AAFOLC_11340, no gene assigned.
- ⇌. CE_GLNabc_Enzyme_AAFOLC_20490, no gene assigned.
- ⇌. CE_GLNabcpp_Enzyme_AAFOLC_05570_Enzyme_AAFOLC_11340, no gene assigned.
- ⇌. CE_GLNabcpp_Enzyme_AAFOLC_08160_Enzyme_AAFOLC_08170, no gene assigned.
- ⇌. CE_GLNabcpp_Enzyme_AAFOLC_08170_Enzyme_AAFOLC_11340, no gene assigned.
- ⇌. CE_GLNabcpp_Enzyme_AAFOLC_11340, no gene assigned.
- ⇌. CE_GLTPD_A7IEZ0, no gene assigned.
- ⇌. CE_GLU5K_A7IH07, no gene assigned.
- ⇌. CE_GLUCYS_A7IN32, no gene assigned.
- ⇌. CE_GLUDxi_Enzyme_AAFOLC_21310, no gene assigned.
- ⇌. CE_GLUKA_1_Enzyme_GLUKA_1_2, no gene assigned.
- ⇌. CE_GLUN_A7ICG0, no gene assigned.
- ⇌. CE_GLUN_Enzyme_AAFOLC_16655, no gene assigned.
- ⇌. CE_GLUN_Enzyme_AAFOLC_18880, no gene assigned.
- ⇌. CE_GLUPRT_A7IHZ9, no gene assigned.
- ⇌. CE_GLUR_Enzyme_AAFOLC_16040, no gene assigned.
- ⇌. CE_GLUSfx_A0A974PUB5, no gene assigned.
- ⇌. CE_GLUSx_A7ICJ1_A7ICJ2, no gene assigned.
- ⇌. CE_GLUSy_A7ICJ1_A7ICJ2, no gene assigned.
- ⇌. CE_GLUTCOADHc_A7IPI5, no gene assigned.
- ⇌. CE_GLUTRR_Enzyme_GLUTRR_1, no gene assigned.
- ⇌. CE_GLUTRS_A7INJ6, no gene assigned.
- ⇌. CE_GLUTRS_Enzyme_AAFOLC_09595, no gene assigned.
- ⇌. CE_GLUTRS_Enzyme_AAFOLC_18375, no gene assigned.
- ⇌. CE_GLUTRS_3_Enzyme_AAFOLC_18375, no gene assigned.
- ⇌. CE_GLUabc_Enzyme_AAFOLC_05565, no gene assigned.
- ⇌. CE_GLUabc_Enzyme_AAFOLC_08160, no gene assigned.
- ⇌. CE_GLUabc_Enzyme_AAFOLC_08160_Enzyme_AAFOLC_08170, no gene assigned.
- ⇌. CE_GLUabc_Enzyme_AAFOLC_08165, no gene assigned.
- ⇌. CE_GLUabc_Enzyme_AAFOLC_11340, no gene assigned.
- ⇌. CE_GLUabc_Enzyme_AAFOLC_13355, no gene assigned.
- ⇌. CE_GLUabcpp_A0A974PKL7_A7IP24_Enzyme_AAFOLC_12990_Enzyme_AAFOLC_12995, no gene assigned.
- ⇌. CE_GLUabcpp_Enzyme_AAFOLC_08160, no gene assigned.
- ⇌. CE_GLUt2rpp_A7IPN8_Enzyme_AAFOLC_14010, no gene assigned.
- ⇌. CE_GLUt4pp_A7IDI9, no gene assigned.
- ⇌. CE_GLUt4pp_A7IPN8_Enzyme_AAFOLC_14010, no gene assigned.
- ⇌. CE_GLXCL_A7IHW7, no gene assigned.
- ⇌. CE_GLXCL_Enzyme_AAFOLC_18280, no gene assigned.
- ⇌. CE_GLXO1_Enzyme_AAFOLC_08760, no gene assigned.
- ⇌. CE_GLXO3r_Enzyme_AAFOLC_17260, no gene assigned.
- ⇌. CE_GLYALDDr_A7IC81, no gene assigned.
- ⇌. CE_GLYALDDr_Enzyme_AAFOLC_08760, no gene assigned.
- ⇌. CE_GLYALDDr_Enzyme_AAFOLC_16740, no gene assigned.
- ⇌. CE_GLYALDDr_Enzyme_AAFOLC_20965, no gene assigned.
- ⇌. CE_GLYBACT1r_A7ICE1, no gene assigned.
- ⇌. CE_GLYBACT1r_A7IJZ5, no gene assigned.
- ⇌. CE_GLYBACT1r_Enzyme_AAFOLC_07790, no gene assigned.
- ⇌. CE_GLYBCOAT_Enzyme_GLYBCOAT, no gene assigned.
- ⇌. CE_GLYBabc_Enzyme_AAFOLC_16870, no gene assigned.
- ⇌. CE_GLYBabcpp_Enzyme_AAFOLC_16870, no gene assigned.
- ⇌. CE_GLYBt2pp_A7IKN9, no gene assigned.
- ⇌. CE_GLYBt3pp_Enzyme_AAFOLC_20310, no gene assigned.
- ⇌. CE_GLYC2Pabcpp_A7ICL8, no gene assigned.
- ⇌. CE_GLYC3Pabc_A0A974PQA9_Enzyme_AAFOLC_10475, no gene assigned.
- ⇌. CE_GLYC3Pabc_A0A974SIV8_Enzyme_AAFOLC_10485, no gene assigned.
- ⇌. CE_GLYC3Pabcpp_A7ICL8, no gene assigned.
- ⇌. CE_GLYCDx_Enzyme_AAFOLC_02815, no gene assigned.
- ⇌. CE_GLYCL_A7IHE8_A7IHE9_A7IHF1_Enzyme_AAFOLC_07690, no gene assigned.
- ⇌. CE_GLYCL_A7IHE8_A7IHE9_Enzyme_AAFOLC_07690, no gene assigned.
- ⇌. CE_GLYCL_A7IHF1, no gene assigned.
- ⇌. CE_GLYCL_A7IHF1_Enzyme_AAFOLC_02010, no gene assigned.
- ⇌. CE_GLYCL_A7IHF1_Enzyme_AAFOLC_02010_Enzyme_AAFOLC_07690, no gene assigned.
- ⇌. CE_GLYCL_A7IHF1_Enzyme_AAFOLC_02450, no gene assigned.
- ⇌. CE_GLYCLTDx_Enzyme_AAFOLC_03860, no gene assigned.
- ⇌. CE_GLYCLTDx_Enzyme_AAFOLC_20345, no gene assigned.
- ⇌. CE_GLYCLTDy_A0A974PMT2, no gene assigned.
- ⇌. CE_GLYCLTDy_Enzyme_AAFOLC_03860, no gene assigned.
- ⇌. CE_GLYCLTDy_Enzyme_AAFOLC_20345, no gene assigned.
- ⇌. CE_GLYCLTt4pp_A7II30, no gene assigned.
- ⇌. CE_GLYCL_2_A7IK74, no gene assigned.
- ⇌. CE_GLYCTO1_A7IGH0_A7IGH2_Enzyme_AAFOLC_04115, no gene assigned.
- ⇌. CE_GLYCTO1_Enzyme_AAFOLC_20160, no gene assigned.
- ⇌. CE_GLYCTO2_A7IGH0_A7IGH2_Enzyme_AAFOLC_04115, no gene assigned.
- ⇌. CE_GLYCTO3_A7IGH0_A7IGH2_Enzyme_AAFOLC_04115, no gene assigned.
- ⇌. CE_GLYCTO4_A7IGH0_A7IGH2_Enzyme_AAFOLC_04115, no gene assigned.
- ⇌. CE_GLYGLNabcpp_A7IPD3_Enzyme_AAFOLC_10560_Enzyme_AAFOLC_10570, no gene assigned.
- ⇌. CE_GLYGLUabcpp_A7IPD3_Enzyme_AAFOLC_10560_Enzyme_AAFOLC_10570, no gene assigned.
- ⇌. CE_GLYGLYCNc_A7IFB7, no gene assigned.
- ⇌. CE_GLYGLYCNc_A7IPM2, no gene assigned.
- ⇌. CE_GLYGLYabcpp_A7IPD3_Enzyme_AAFOLC_10560_Enzyme_AAFOLC_10570, no gene assigned.
- ⇌. CE_GLYK_Enzyme_AAFOLC_08115, no gene assigned.
- ⇌. CE_GLYK1_Enzyme_AAFOLC_08115, no gene assigned.
- ⇌. CE_GLYMETabcpp_A7IPD3_Enzyme_AAFOLC_10560_Enzyme_AAFOLC_10570, no gene assigned.
- ⇌. CE_GLYOX_A0A974PR51, no gene assigned.
- ⇌. CE_GLYOX_1_A7IN00, no gene assigned.
- ⇌. CE_GLYPHEHYc_A7IFB7, no gene assigned.
- ⇌. CE_GLYPHEHYc_A7IPM2, no gene assigned.
- ⇌. CE_GLYPHEabcpp_A7IPD3_Enzyme_AAFOLC_10560_Enzyme_AAFOLC_10570, no gene assigned.
- ⇌. CE_GLYSERabcpp_A7IPD3_Enzyme_AAFOLC_10560_Enzyme_AAFOLC_10570, no gene assigned.
- ⇌. CE_GLYTA_Enzyme_AAFOLC_20155, no gene assigned.
- ⇌. CE_GLYabc_Enzyme_AAFOLC_05565, no gene assigned.
- ⇌. CE_GLYabc_Enzyme_AAFOLC_08165, no gene assigned.
- ⇌. CE_GLYabc_Enzyme_AAFOLC_11340, no gene assigned.
- ⇌. CE_GLYabcpp_A0A974PJA8_A0A974PJG0_A0A974PJK3_A0A974SGG3_Enzyme_AAFOLC_11090, no gene assigned.
- ⇌. CE_GLYabcpp_A0A974PKL7_A7IP24_Enzyme_AAFOLC_12990_Enzyme_AAFOLC_12995, no gene assigned.
- ⇌. CE_GLYt4pp_A7IEP7, no gene assigned.
- ⇌. CE_GLYtpp_Enzyme_GLYtpp_2, no gene assigned.
- ⇌. CE_GMPS_A7ICG0, no gene assigned.
- ⇌. CE_GMPS2_A7ICG0, no gene assigned.
- ⇌. CE_GND_Enzyme_AAFOLC_22470, no gene assigned.
- ⇌. CE_GNK_1_Enzyme_GNK_1_2, no gene assigned.
- ⇌. CE_GOX_Enzyme_AAFOLC_22115, no gene assigned.
- ⇌. CE_GPDDA2_Enzyme_GPDDA2_3, no gene assigned.
- ⇌. CE_GPDDA4_Enzyme_GPDDA4_3, no gene assigned.
- ⇌. CE_GRTT_A0A974PQM1, no gene assigned.
- ⇌. CE_GRXR_A7IJX6, no gene assigned.
- ⇌. CE_GRXR_A7IMR7, no gene assigned.
- ⇌. CE_GSNK_Enzyme_GSNK_2, no gene assigned.
- ⇌. CE_GTHOr_Enzyme_AAFOLC_09825, no gene assigned.
- ⇌. CE_GTHPi_A0A974SJJ5, no gene assigned.
- ⇌. CE_GTHRDH_syn_Enzyme_AAFOLC_00205, no gene assigned.
- ⇌. CE_GTHRDHpp_Enzyme_AAFOLC_08735, no gene assigned.
- ⇌. CE_GTHRDabc2pp_Enzyme_AAFOLC_18250, no gene assigned.
- ⇌. CE_GTHRDabc2pp_Enzyme_AAFOLC_18255, no gene assigned.
- ⇌. CE_GTHRDabcpp_A7IPD1_A7IPD4_Enzyme_AAFOLC_10575, no gene assigned.
- ⇌. CE_GTHRDt2_1_A7IPD1, no gene assigned.
- ⇌. CE_GTHRDt2_1_Enzyme_AAFOLC_08160, no gene assigned.
- ⇌. CE_GTHS_A7IC53, no gene assigned.
- ⇌. CE_GTMLT_Enzyme_AAFOLC_08735, no gene assigned.
- ⇌. CE_GTMLT_Enzyme_AAFOLC_20820, no gene assigned.
- ⇌. CE_GTPCI_Enzyme_AAFOLC_07470, no gene assigned.
- ⇌. CE_GTPCII_A7IMW5, no gene assigned.
- ⇌. CE_GTPCII_Enzyme_AAFOLC_01495, no gene assigned.
- ⇌. CE_GTPCII2_A7IMW5, no gene assigned.
- ⇌. CE_GTPCII2_Enzyme_AAFOLC_01495, no gene assigned.
- ⇌. CE_GTPDPK_A7IM58, no gene assigned.
- ⇌. CE_GUACYC_Enzyme_AAFOLC_00055, no gene assigned.
- ⇌. CE_GUACYC_Enzyme_AAFOLC_03395, no gene assigned.
- ⇌. CE_GUACYC_Enzyme_AAFOLC_18215, no gene assigned.
- ⇌. CE_GUACYC_Enzyme_AAFOLC_20575, no gene assigned.
- ⇌. CE_GUACYC_Enzyme_AAFOLC_21900, no gene assigned.
- ⇌. CE_GUAPRT_A7IB89, no gene assigned.
- ⇌. CE_GUAt2pp_A7IKH8, no gene assigned.
- ⇌. CE_GUDBUTNAH_Enzyme_GUDBUTNAH_3, no gene assigned.
- ⇌. CE_GUI1_Enzyme_GUI1_5, no gene assigned.
- ⇌. CE_GalMr_2_Enzyme_GalMr_2, no gene assigned.
- ⇌. CE_H2CO3D_A7IMX7, no gene assigned.
- ⇌. CE_H2Otpp_A7IHS0, no gene assigned.
- ⇌. CE_H2SO_Enzyme_H2SO, no gene assigned.
- ⇌. CE_H2tpp_Enzyme_AAFOLC_17895_Enzyme_AAFOLC_17900_Enzyme_AAFOLC_17905_Enzyme_AAFOLC_17910, no gene assigned.
- ⇌. CE_HACD1_A7IHA8, no gene assigned.
- ⇌. CE_HACD1_Enzyme_AAFOLC_15560, no gene assigned.
- ⇌. CE_HACD10i_Enzyme_AAFOLC_17940, no gene assigned.
- ⇌. CE_HACD11i_Enzyme_AAFOLC_17940, no gene assigned.
- ⇌. CE_HACD12i_Enzyme_HACD12i, no gene assigned.
- ⇌. CE_HACD13i_Enzyme_HACD13i, no gene assigned.
- ⇌. CE_HACD14i_Enzyme_HACD14i, no gene assigned.
- ⇌. CE_HACD15i_Enzyme_HACD15i, no gene assigned.
- ⇌. CE_HACD16i_Enzyme_HACD16i, no gene assigned.
- ⇌. CE_HACD17i_Enzyme_HACD17i, no gene assigned.
- ⇌. CE_HACD18i_Enzyme_HACD18i, no gene assigned.
- ⇌. CE_HACD19i_Enzyme_AAFOLC_17940, no gene assigned.
- ⇌. CE_HACD1_1_A7IHA8, no gene assigned.
- ⇌. CE_HACD1_1_A7INS1, no gene assigned.
- ⇌. CE_HACD1i_Enzyme_AAFOLC_17940, no gene assigned.
- ⇌. CE_HACD2_A7IHA8, no gene assigned.
- ⇌. CE_HACD2_A7INS1, no gene assigned.
- ⇌. CE_HACD20i_Enzyme_AAFOLC_17940, no gene assigned.
- ⇌. CE_HACD21i_Enzyme_AAFOLC_17940, no gene assigned.
- ⇌. CE_HACD22i_Enzyme_AAFOLC_17940, no gene assigned.
- ⇌. CE_HACD23i_Enzyme_AAFOLC_17940, no gene assigned.
- ⇌. CE_HACD26i_Enzyme_AAFOLC_17940, no gene assigned.
- ⇌. CE_HACD27i_Enzyme_AAFOLC_17940, no gene assigned.
- ⇌. CE_HACD28i_Enzyme_AAFOLC_17940, no gene assigned.
- ⇌. CE_HACD29i_Enzyme_AAFOLC_17940, no gene assigned.
- ⇌. CE_HACD2i_Enzyme_AAFOLC_17940, no gene assigned.
- ⇌. CE_HACD3_A7IHA8, no gene assigned.
- ⇌. CE_HACD3_A7INS1, no gene assigned.
- ⇌. CE_HACD30i_Enzyme_AAFOLC_17940, no gene assigned.
- ⇌. CE_HACD31i_Enzyme_AAFOLC_17940, no gene assigned.
- ⇌. CE_HACD32i_Enzyme_AAFOLC_17940, no gene assigned.
- ⇌. CE_HACD33i_Enzyme_AAFOLC_17940, no gene assigned.
- ⇌. CE_HACD3i_Enzyme_AAFOLC_17940, no gene assigned.
- ⇌. CE_HACD4_A7IHA8, no gene assigned.
- ⇌. CE_HACD4_A7INS1, no gene assigned.
- ⇌. CE_HACD4i_Enzyme_AAFOLC_17940, no gene assigned.
- ⇌. CE_HACD5_A7IHA8, no gene assigned.
- ⇌. CE_HACD5_A7INS1, no gene assigned.
- ⇌. CE_HACD5i_Enzyme_AAFOLC_17940, no gene assigned.
- ⇌. CE_HACD6_A7IHA8, no gene assigned.
- ⇌. CE_HACD6_A7INS1, no gene assigned.
- ⇌. CE_HACD6i_Enzyme_AAFOLC_17940, no gene assigned.
- ⇌. CE_HACD7_A7IHA8, no gene assigned.
- ⇌. CE_HACD7_A7INS1, no gene assigned.
- ⇌. CE_HACD7i_Enzyme_AAFOLC_17940, no gene assigned.
- ⇌. CE_HACD8_A7IHA8, no gene assigned.
- ⇌. CE_HACD8i_A7IKJ4, no gene assigned.
- ⇌. CE_HACD9_A7INS1, no gene assigned.
- ⇌. CE_HACD9_Enzyme_AAFOLC_07995, no gene assigned.
- ⇌. CE_HACD9_Enzyme_AAFOLC_15560, no gene assigned.
- ⇌. CE_HACOADr_A7INS1, no gene assigned.
- ⇌. CE_HADPCOADH_Enzyme_AAFOLC_10685_Enzyme_AAFOLC_21105, no gene assigned.
- ⇌. CE_HADPCOADH3_Enzyme_AAFOLC_10665, no gene assigned.
- ⇌. CE_HADPCOADH3_Enzyme_AAFOLC_10685, no gene assigned.
- ⇌. CE_HAT40tpp_Enzyme_HAT40tpp, no gene assigned.
- ⇌. CE_HATBH_A0A974PRF1, no gene assigned.
- ⇌. CE_HBCH_A0A974PT72, no gene assigned.
- ⇌. CE_HBCH_Enzyme_AAFOLC_14765, no gene assigned.
- ⇌. CE_HBCHLR_A0A974PT72, no gene assigned.
- ⇌. CE_HBCHLR_A7IFE3, no gene assigned.
- ⇌. CE_HBCHLR_Enzyme_AAFOLC_13640, no gene assigned.
- ⇌. CE_HBCHLR_Enzyme_AAFOLC_14765, no gene assigned.
- ⇌. CE_HBCO_nadp_Enzyme_AAFOLC_10685, no gene assigned.
- ⇌. CE_HBRCH_A0A974PRF1, no gene assigned.
- ⇌. CE_HBZOPT_Enzyme_HBZOPT_2, no gene assigned.
- ⇌. CE_HCITI_Enzyme_HCITI_4, no gene assigned.
- ⇌. CE_HCITS_A7IBL6, no gene assigned.
- ⇌. CE_HCO3E_A7IMX7, no gene assigned.
- ⇌. CE_HCO3E_Enzyme_AAFOLC_18355, no gene assigned.
- ⇌. CE_HCO3abc_Enzyme_AAFOLC_03065, no gene assigned.
- ⇌. CE_HCYSMT_A7IGF4, no gene assigned.
- ⇌. CE_HDECH_Enzyme_HDECH, no gene assigned.
- ⇌. CE_HDH_A7IEN7, no gene assigned.
- ⇌. CE_HEMEOS_A0A974SH82, no gene assigned.
- ⇌. CE_HEMEti_Enzyme_AAFOLC_09640, no gene assigned.
- ⇌. CE_HETZK_Enzyme_HETZK_2, no gene assigned.
- ⇌. CE_HG2abcpp_Enzyme_AAFOLC_00825, no gene assigned.
- ⇌. CE_HG2t3pp_A7IBB6, no gene assigned.
- ⇌. CE_HG2tppi_Enzyme_HG2tppi, no gene assigned.
- ⇌. CE_HGNTOR_Enzyme_HGNTOR_1, no gene assigned.
- ⇌. CE_HHDDI_A7IMT5, no gene assigned.
- ⇌. CE_HHDDI_Enzyme_AAFOLC_07215, no gene assigned.
- ⇌. CE_HHDDI_Enzyme_AAFOLC_08715, no gene assigned.
- ⇌. CE_HIBD_A7IHE0, no gene assigned.
- ⇌. CE_HIBDkt_Enzyme_AAFOLC_22470, no gene assigned.
- ⇌. CE_HICITD_A7IBL6, no gene assigned.
- ⇌. CE_HISGLYabcpp_A7IPD3_Enzyme_AAFOLC_10560_Enzyme_AAFOLC_10570, no gene assigned.
- ⇌. CE_HISHISabcpp_A7IPD3_Enzyme_AAFOLC_10560_Enzyme_AAFOLC_10570, no gene assigned.
- ⇌. CE_HISTD_A7IEN7, no gene assigned.
- ⇌. CE_HISTP_A7IHP3, no gene assigned.
- ⇌. CE_HISTP_Enzyme_AAFOLC_09490, no gene assigned.
- ⇌. CE_HISabc_Enzyme_AAFOLC_05565, no gene assigned.
- ⇌. CE_HISabc_Enzyme_AAFOLC_08165, no gene assigned.
- ⇌. CE_HISabc_Enzyme_AAFOLC_11340, no gene assigned.
- ⇌. CE_HISabcpp_A0A974PJA8_A0A974PJG0_A0A974PJK3_A0A974SGG3_Enzyme_AAFOLC_11090, no gene assigned.
- ⇌. CE_HISabcpp_A0A974PKL7_A7IP24_Enzyme_AAFOLC_12990_Enzyme_AAFOLC_12995, no gene assigned.
- ⇌. CE_HISabcpp_Enzyme_AAFOLC_08160, no gene assigned.
- ⇌. CE_HKtpp_Enzyme_AAFOLC_19085, no gene assigned.
- ⇌. CE_HMBS_Enzyme_AAFOLC_07560, no gene assigned.
- ⇌. CE_HMEDR_Enzyme_AAFOLC_06390, no gene assigned.
- ⇌. CE_HMEDS_A7IGJ1, no gene assigned.
- ⇌. CE_HMGL_A7IGF6, no gene assigned.
- ⇌. CE_HMGL_2_A7IKJ4, no gene assigned.
- ⇌. CE_HMGL_2_Enzyme_AAFOLC_07745, no gene assigned.
- ⇌. CE_HMGL_2_Enzyme_AAFOLC_11600, no gene assigned.
- ⇌. CE_HMPK1_A0A974SJR7, no gene assigned.
- ⇌. CE_HMPK1_Enzyme_AAFOLC_13495, no gene assigned.
- ⇌. CE_HMPSCD_Enzyme_AAFOLC_19130, no gene assigned.
- ⇌. CE_HMR_0260_A0A974PRF1, no gene assigned.
- ⇌. CE_HMSH_Enzyme_HMSH_3, no gene assigned.
- ⇌. CE_HOPNTAL_Enzyme_HOPNTAL_4, no gene assigned.
- ⇌. CE_HPA3MO_A7IC92, no gene assigned.
- ⇌. CE_HPA3MO_Enzyme_AAFOLC_07965, no gene assigned.
- ⇌. CE_HPACt2r_Enzyme_HPACt2r, no gene assigned.
- ⇌. CE_HPHACA_Enzyme_HPHACA_1, no gene assigned.
- ⇌. CE_HPPK_Enzyme_AAFOLC_09005, no gene assigned.
- ⇌. CE_HPPK2_Enzyme_AAFOLC_09005, no gene assigned.
- ⇌. CE_HPROa_A7IID7, no gene assigned.
- ⇌. CE_HPROb_A7IID7, no gene assigned.
- ⇌. CE_HPYRI_A7IHW8, no gene assigned.
- ⇌. CE_HPYRP_Enzyme_AAFOLC_06425, no gene assigned.
- ⇌. CE_HPYRRx_A7IEK8, no gene assigned.
- ⇌. CE_HPYRRx_A7IMV5, no gene assigned.
- ⇌. CE_HPYRRx_Enzyme_AAFOLC_03860, no gene assigned.
- ⇌. CE_HPYRRx_Enzyme_AAFOLC_05560, no gene assigned.
- ⇌. CE_HPYRRx_Enzyme_AAFOLC_20345, no gene assigned.
- ⇌. CE_HPYRRy_A0A974PMT2, no gene assigned.
- ⇌. CE_HPYRRy_A7IEK8, no gene assigned.
- ⇌. CE_HPYRRy_Enzyme_AAFOLC_03860, no gene assigned.
- ⇌. CE_HPYRRy_Enzyme_AAFOLC_20345, no gene assigned.
- ⇌. CE_HSDxi_A7IL57, no gene assigned.
- ⇌. CE_HSDy_A7IL57, no gene assigned.
- ⇌. CE_HSERTA_A0A974PLR8, no gene assigned.
- ⇌. CE_HSERTA_A7IGL1, no gene assigned.
- ⇌. CE_HSERTA_A7IGL1_A7IGL2, no gene assigned.
- ⇌. CE_HSK_A7IHV6, no gene assigned.
- ⇌. CE_HSTPT_A7ICA9, no gene assigned.
- ⇌. CE_HSTPTr_A7ICA9, no gene assigned.
- ⇌. CE_HVCD_A7IHA8, no gene assigned.
- ⇌. CE_HVCD_Enzyme_AAFOLC_17940, no gene assigned.
- ⇌. CE_HXAND_A0A974PUV6, no gene assigned.
- ⇌. CE_HXAND_A0A974SG06, no gene assigned.
- ⇌. CE_HXAND_A7IJG0, no gene assigned.
- ⇌. CE_HXCT_A7IEC6_A7IHV0, no gene assigned.
- ⇌. CE_HXPRT_A7IB89, no gene assigned.
- ⇌. CE_HYD1pp_A7IHC4_A7IHC5, no gene assigned.
- ⇌. CE_HYD1pp_A7IHC4_A7IHC6, no gene assigned.
- ⇌. CE_HYD2_A7IHD8, no gene assigned.
- ⇌. CE_HYD2pp_A7IHC4_A7IHC5, no gene assigned.
- ⇌. CE_HYD2pp_A7IHC4_A7IHC6, no gene assigned.
- ⇌. CE_HYD3pp_A7IHC4_A7IHC5, no gene assigned.
- ⇌. CE_HYD3pp_A7IHC4_A7IHC6, no gene assigned.
- ⇌. CE_HYPOE_Enzyme_HYPOE_3, no gene assigned.
- ⇌. CE_ICDHyr_A7IP44, no gene assigned.
- ⇌. CE_ICITt4pp_A7IEY8, no gene assigned.
- ⇌. CE_ICITtupp_A7IEY8, no gene assigned.
- ⇌. CE_IDOND_Enzyme_IDOND_1, no gene assigned.
- ⇌. CE_IDPh_1_A7II95, no gene assigned.
- ⇌. CE_IG3PS_A7IHN9, no gene assigned.
- ⇌. CE_IG3PS_A7IHN9_A7IHP1, no gene assigned.
- ⇌. CE_IG3PS_A7IHP1, no gene assigned.
- ⇌. CE_IGPDH_A7IHP3, no gene assigned.
- ⇌. CE_IGPDH_1_A7IHP3, no gene assigned.
- ⇌. CE_IGPS_A7INK2, no gene assigned.
- ⇌. CE_ILETA_A7IIF5, no gene assigned.
- ⇌. CE_ILETA2_A7IIF5, no gene assigned.
- ⇌. CE_ILEabc_A7ID02_A7ID04_A7ID05_A7IFL8_A7IM84, no gene assigned.
- ⇌. CE_ILEabc_Enzyme_AAFOLC_05565, no gene assigned.
- ⇌. CE_ILEabc_Enzyme_AAFOLC_08165, no gene assigned.
- ⇌. CE_ILEabc_Enzyme_AAFOLC_11340, no gene assigned.
- ⇌. CE_ILEabcpp_A0A974PKL7_A7IP24_Enzyme_AAFOLC_12990_Enzyme_AAFOLC_12995, no gene assigned.
- ⇌. CE_ILEabcpp_A7ID01_A7ID02_A7ID03_Enzyme_AAFOLC_11045_Enzyme_AAFOLC_11050, no gene assigned.
- ⇌. CE_ILEabcpp_A7ID05_A7IM81_A7IM84_Enzyme_AAFOLC_13240_Enzyme_AAFOLC_13245, no gene assigned.
- ⇌. CE_ILEabcpp_A7IM81_A7IM84_A7IM86_Enzyme_AAFOLC_12280_Enzyme_AAFOLC_13240, no gene assigned.
- ⇌. CE_ILEabcpp_A7IM81_A7IM84_Enzyme_AAFOLC_13240_Enzyme_AAFOLC_13245, no gene assigned.
- ⇌. CE_ILEabcpp_A7IM84_Enzyme_AAFOLC_13240_Enzyme_AAFOLC_13245, no gene assigned.
- ⇌. CE_IMPC_A7IG34, no gene assigned.
- ⇌. CE_IMPD_A7IK10, no gene assigned.
- ⇌. CE_IND3ACtpp_Enzyme_AAFOLC_13080, no gene assigned.
- ⇌. CE_INDOLEt2pp_Enzyme_AAFOLC_08680_Enzyme_AAFOLC_09435, no gene assigned.
- ⇌. CE_INDOLEt5_A0A974SLE2_A7IMU3, no gene assigned.
- ⇌. CE_INDOLEt5_A7IE65_Enzyme_AAFOLC_08680_Enzyme_AAFOLC_12945, no gene assigned.
- ⇌. CE_INDOLEt6_A0A974SLE2_A7IMU3, no gene assigned.
- ⇌. CE_INDOLEt6_A7IE65_Enzyme_AAFOLC_08680_Enzyme_AAFOLC_12945, no gene assigned.
- ⇌. CE_INDPYRD_Enzyme_INDPYRD_4, no gene assigned.
- ⇌. CE_INS2D_A7IHT9, no gene assigned.
- ⇌. CE_INSCR_Enzyme_INSCR, no gene assigned.
- ⇌. CE_INSH_Enzyme_INSH_3, no gene assigned.
- ⇌. CE_INSTt2_Enzyme_AAFOLC_10000, no gene assigned.
- ⇌. CE_IPDDI_Enzyme_AAFOLC_17260, no gene assigned.
- ⇌. CE_IPDPS_A7IHI0, no gene assigned.
- ⇌. CE_IPDPS_Enzyme_AAFOLC_06390, no gene assigned.
- ⇌. CE_IPMD_A7III8, no gene assigned.
- ⇌. CE_IPPMIa_A7IEI6, no gene assigned.
- ⇌. CE_IPPMIa_A7IEI6_A7IEJ1, no gene assigned.
- ⇌. CE_IPPMIb_A7IEI6, no gene assigned.
- ⇌. CE_IPPMIb_A7IEI6_A7IEJ1, no gene assigned.
- ⇌. CE_IPPS_A7IEY5, no gene assigned.
- ⇌. CE_IPPS_A7IPI8, no gene assigned.
- ⇌. CE_IVCS_Enzyme_AAFOLC_07990, no gene assigned.
- ⇌. CE_K2L4Aabcpp_A0A974PJV1, no gene assigned.
- ⇌. CE_K2L4Aabcpp_Enzyme_AAFOLC_13740, no gene assigned.
- ⇌. CE_K2L4Aabcpp_Enzyme_AAFOLC_18315, no gene assigned.
- ⇌. CE_KARA1_A7IFE5, no gene assigned.
- ⇌. CE_KARA2_A7IFE5, no gene assigned.
- ⇌. CE_KARI_1_A7IFE5, no gene assigned.
- ⇌. CE_KARI_23dhmp_1_A7IFE5, no gene assigned.
- ⇌. CE_KAS13_A7IBB8_A7IK20_Enzyme_AAFOLC_07995, no gene assigned.
- ⇌. CE_KAS13_A7IK20_Enzyme_AAFOLC_07995, no gene assigned.
- ⇌. CE_KAS17_A7IBB8_A7IK20_Enzyme_AAFOLC_07995, no gene assigned.
- ⇌. CE_KAS17_A7IK20_Enzyme_AAFOLC_07995, no gene assigned.
- ⇌. CE_KAS2_A7IBB8_A7IK20_Enzyme_AAFOLC_07995, no gene assigned.
- ⇌. CE_KAS2_A7IK20_Enzyme_AAFOLC_07995, no gene assigned.
- ⇌. CE_KAS7_A7IBB8_A7IK20_Enzyme_AAFOLC_07995, no gene assigned.
- ⇌. CE_KAS7_A7IK20_Enzyme_AAFOLC_07995, no gene assigned.
- ⇌. CE_KAS8_A7IBB8_A7IK20_Enzyme_AAFOLC_07995, no gene assigned.
- ⇌. CE_KAS8_A7IK20_Enzyme_AAFOLC_07995, no gene assigned.
- ⇌. CE_KAS8_Enzyme_AAFOLC_19620, no gene assigned.
- ⇌. CE_KAT16_Enzyme_KAT16, no gene assigned.
- ⇌. CE_KAT17_Enzyme_KAT17, no gene assigned.
- ⇌. CE_KAT19_Enzyme_KAT19, no gene assigned.
- ⇌. CE_KAT20_Enzyme_KAT20, no gene assigned.
- ⇌. CE_KAT21_Enzyme_KAT21, no gene assigned.
- ⇌. CE_KAT27_Enzyme_KAT27, no gene assigned.
- ⇌. CE_KAT28_Enzyme_KAT28, no gene assigned.
- ⇌. CE_KAT29_Enzyme_KAT29, no gene assigned.
- ⇌. CE_KAT30_Enzyme_KAT30, no gene assigned.
- ⇌. CE_KDOCT2_Enzyme_AAFOLC_16425, no gene assigned.
- ⇌. CE_KDOPP_Enzyme_KDOPP_3, no gene assigned.
- ⇌. CE_KDOPS_Enzyme_AAFOLC_16420, no gene assigned.
- ⇌. CE_KG6PDC_Enzyme_KG6PDC_4, no gene assigned.
- ⇌. CE_Kabc_Enzyme_AAFOLC_19085_Enzyme_AAFOLC_19090_Enzyme_AAFOLC_19095, no gene assigned.
- ⇌. CE_Kabcpp_Enzyme_AAFOLC_19080, no gene assigned.
- ⇌. CE_Kabcpp_Enzyme_AAFOLC_19085_Enzyme_AAFOLC_19090_Enzyme_AAFOLC_19095, no gene assigned.
- ⇌. CE_Kabcpp_Enzyme_AAFOLC_19090_Enzyme_AAFOLC_19095, no gene assigned.
- ⇌. CE_Kt2pp_A7IBQ1, no gene assigned.
- ⇌. CE_Kt2pp_A7INM3, no gene assigned.
- ⇌. CE_Kt2pp_A7INM3_Enzyme_AAFOLC_21205, no gene assigned.
- ⇌. CE_Kt3pp_Enzyme_AAFOLC_00665, no gene assigned.
- ⇌. CE_Kt3pp_Enzyme_AAFOLC_00740, no gene assigned.
- ⇌. CE_Kt3pp_Enzyme_AAFOLC_10955, no gene assigned.
- ⇌. CE_Kt3pp_Enzyme_AAFOLC_12935, no gene assigned.
- ⇌. CE_Kt3pp_Enzyme_AAFOLC_13150, no gene assigned.
- ⇌. CE_Kt3pp_Enzyme_AAFOLC_16710, no gene assigned.
- ⇌. CE_LACZpp_Enzyme_LACZpp_3, no gene assigned.
- ⇌. CE_LADGMDH_Enzyme_LADGMDH, no gene assigned.
- ⇌. CE_LALDO2x_Enzyme_AAFOLC_02815, no gene assigned.
- ⇌. CE_LALGP_A7IFB7, no gene assigned.
- ⇌. CE_LALGP_A7IPM2, no gene assigned.
- ⇌. CE_LASP2OA_Enzyme_LASP2OA_2, no gene assigned.
- ⇌. CE_LAT_Enzyme_LAT_2, no gene assigned.
- ⇌. CE_LCADi_A7IC81, no gene assigned.
- ⇌. CE_LCADi_Enzyme_AAFOLC_08760, no gene assigned.
- ⇌. CE_LCADi_Enzyme_AAFOLC_10255, no gene assigned.
- ⇌. CE_LCADi_Enzyme_AAFOLC_17480, no gene assigned.
- ⇌. CE_LCARS_Enzyme_LCARS_1, no gene assigned.
- ⇌. CE_LCTSabc_A0A974SIV8_Enzyme_AAFOLC_10475, no gene assigned.
- ⇌. CE_LCTSt3ipp_Enzyme_AAFOLC_18690, no gene assigned.
- ⇌. CE_LCYSTabc_A0A974SLI1_Enzyme_AAFOLC_07310, no gene assigned.
- ⇌. CE_LDGUNPD_Enzyme_LDGUNPD, no gene assigned.
- ⇌. CE_LDH_D_A0A974SIP1, no gene assigned.
- ⇌. CE_LDH_D_Enzyme_AAFOLC_05560, no gene assigned.
- ⇌. CE_LDH_D2_A7IGH0_A7IGH2_Enzyme_AAFOLC_04115, no gene assigned.
- ⇌. CE_LDH_D2_Enzyme_AAFOLC_20160, no gene assigned.
- ⇌. CE_LDH_L_Enzyme_AAFOLC_07235, no gene assigned.
- ⇌. CE_LEULEULAPc_A7IFB7, no gene assigned.
- ⇌. CE_LEULEULAPc_A7IPM2, no gene assigned.
- ⇌. CE_LEULEUabcpp_A7IPD3_Enzyme_AAFOLC_10560_Enzyme_AAFOLC_10570, no gene assigned.
- ⇌. CE_LEUTA_A7IIF5, no gene assigned.
- ⇌. CE_LEUabc_A7ID02_A7ID04_A7ID05_A7IFL8_A7IM84, no gene assigned.
- ⇌. CE_LEUabc_Enzyme_AAFOLC_05565, no gene assigned.
- ⇌. CE_LEUabc_Enzyme_AAFOLC_08165, no gene assigned.
- ⇌. CE_LEUabc_Enzyme_AAFOLC_11340, no gene assigned.
- ⇌. CE_LEUabcpp_A0A974PJA8_A0A974PJG0_A0A974PJK3_A0A974SGG3_Enzyme_AAFOLC_11090, no gene assigned.
- ⇌. CE_LEUabcpp_A0A974PKL7_A7IP24_Enzyme_AAFOLC_12990_Enzyme_AAFOLC_12995, no gene assigned.
- ⇌. CE_LEUabcpp_A7ID01_A7ID02_A7ID03_Enzyme_AAFOLC_11045_Enzyme_AAFOLC_11050, no gene assigned.
- ⇌. CE_LEUabcpp_A7ID05_A7IM81_A7IM84_Enzyme_AAFOLC_13240_Enzyme_AAFOLC_13245, no gene assigned.
- ⇌. CE_LEUabcpp_A7IM81_A7IM84_A7IM86_Enzyme_AAFOLC_12280_Enzyme_AAFOLC_13240, no gene assigned.
- ⇌. CE_LEUabcpp_A7IM81_A7IM84_Enzyme_AAFOLC_12290_Enzyme_AAFOLC_13240_Enzyme_AAFOLC_13245, no gene assigned.
- ⇌. CE_LEUabcpp_A7IM81_A7IM84_Enzyme_AAFOLC_13240_Enzyme_AAFOLC_13245, no gene assigned.
- ⇌. CE_LEUabcpp_A7IM84_Enzyme_AAFOLC_12290_Enzyme_AAFOLC_13240_Enzyme_AAFOLC_13245, no gene assigned.
- ⇌. CE_LEUabcpp_A7IM84_Enzyme_AAFOLC_13240_Enzyme_AAFOLC_13245, no gene assigned.
- ⇌. CE_LEUt4rpp_Enzyme_LEUt4rpp, no gene assigned.
- ⇌. CE_LEVUACOAL_Enzyme_LEVUACOAL, no gene assigned.
- ⇌. CE_LGTHL_A7IN00, no gene assigned.
- ⇌. CE_LINO_6_DESA_Enzyme_LINO_6_DESA_1, no gene assigned.
- ⇌. CE_LPADSS_Enzyme_LPADSS_2, no gene assigned.
- ⇌. CE_LPLIPAL1A181pp_Enzyme_LPLIPAL1A181pp, no gene assigned.
- ⇌. CE_LPLIPAL1E181d11pp_Enzyme_AAFOLC_02805, no gene assigned.
- ⇌. CE_LPLIPAL1G181d11pp_Enzyme_AAFOLC_02805, no gene assigned.
- ⇌. CE_LPLIPAL2E160_Enzyme_AAFOLC_05535, no gene assigned.
- ⇌. CE_LPLIPAL2E161_Enzyme_AAFOLC_05535, no gene assigned.
- ⇌. CE_LPLIPAL2E181_Enzyme_AAFOLC_05535, no gene assigned.
- ⇌. CE_LPLIPAL2G160_Enzyme_AAFOLC_05535, no gene assigned.
- ⇌. CE_LPLIPAL2G161_Enzyme_AAFOLC_05535, no gene assigned.
- ⇌. CE_LPLIPAL2G181_Enzyme_AAFOLC_05535, no gene assigned.
- ⇌. CE_LSERDHr_A7IJ59, no gene assigned.
- ⇌. CE_LYSDC_Enzyme_LYSDC_4, no gene assigned.
- ⇌. CE_LYSabc_Enzyme_AAFOLC_05565, no gene assigned.
- ⇌. CE_LYSabc_Enzyme_AAFOLC_08165, no gene assigned.
- ⇌. CE_LYSabc_Enzyme_AAFOLC_11340, no gene assigned.
- ⇌. CE_LYSabcpp_Enzyme_AAFOLC_05565, no gene assigned.
- ⇌. CE_LYSabcpp_Enzyme_AAFOLC_05570_Enzyme_AAFOLC_11340, no gene assigned.
- ⇌. CE_LYSabcpp_Enzyme_AAFOLC_08160, no gene assigned.
- ⇌. CE_LYSt3pp_Enzyme_LYSt3pp, no gene assigned.
- ⇌. CE_L_LACD2_A0A974PQZ4_Enzyme_AAFOLC_04070, no gene assigned.
- ⇌. CE_L_LACD2_Enzyme_AAFOLC_07235, no gene assigned.
- ⇌. CE_L_LACD3_A0A974PQZ4_Enzyme_AAFOLC_04070, no gene assigned.
- ⇌. CE_L_LACD3_Enzyme_AAFOLC_07235, no gene assigned.
- ⇌. CE_M1PD_Enzyme_M1PD_1, no gene assigned.
- ⇌. CE_MACACI_Enzyme_MACACI_5, no gene assigned.
- ⇌. CE_MACCOAT_A7IJZ5, no gene assigned.
- ⇌. CE_MACCOAT_A7INS0, no gene assigned.
- ⇌. CE_MACCOAT_Enzyme_AAFOLC_08035, no gene assigned.
- ⇌. CE_MAK_Enzyme_AAFOLC_07940, no gene assigned.
- ⇌. CE_MAL6PG_Enzyme_MAL6PG_3, no gene assigned.
- ⇌. CE_MALEI_Enzyme_MALEI_5, no gene assigned.
- ⇌. CE_MALS_A0A974PQV7, no gene assigned.
- ⇌. CE_MALT_Enzyme_AAFOLC_07945, no gene assigned.
- ⇌. CE_MALTHPabc_A0A974PQA9_Enzyme_AAFOLC_00275_Enzyme_AAFOLC_00280, no gene assigned.
- ⇌. CE_MALTHXabc_A0A974PPK6_A7ICL8, no gene assigned.
- ⇌. CE_MALTHXabcpp_A7ICL8, no gene assigned.
- ⇌. CE_MALTHXabcpp_Enzyme_AAFOLC_00285, no gene assigned.
- ⇌. CE_MALTT_Enzyme_MALTT, no gene assigned.
- ⇌. CE_MALTTRabc_A0A974PPK6, no gene assigned.
- ⇌. CE_MALTTRabc_A0A974PPK6_A7ICL8, no gene assigned.
- ⇌. CE_MALTTTRabc_A0A974PPK6, no gene assigned.
- ⇌. CE_MALTabc_A0A974PPK6, no gene assigned.
- ⇌. CE_MALTabc_A0A974PQA9_Enzyme_AAFOLC_00275_Enzyme_AAFOLC_00280, no gene assigned.
- ⇌. CE_MALTabc_A0A974SIV8_A7ICL8, no gene assigned.
- ⇌. CE_MALTabc_A0A974SIV8_Enzyme_AAFOLC_10475, no gene assigned.
- ⇌. CE_MALTabc_A7ICL8, no gene assigned.
- ⇌. CE_MALTabcpp_A7ICL8, no gene assigned.
- ⇌. CE_MALTabcpp_Enzyme_AAFOLC_00285, no gene assigned.
- ⇌. CE_MALTpts_A7IIM3, no gene assigned.
- ⇌. CE_MALTptspp_A7IIM3, no gene assigned.
- ⇌. CE_MALTt2_A0A974SIV8, no gene assigned.
- ⇌. CE_MAN1PT_Enzyme_AAFOLC_16495, no gene assigned.
- ⇌. CE_MAN1PT2_Enzyme_AAFOLC_16495, no gene assigned.
- ⇌. CE_MAN6PI_Enzyme_AAFOLC_16495, no gene assigned.
- ⇌. CE_MANAO_Enzyme_MANAO_1, no gene assigned.
- ⇌. CE_MANpts_A7IIM3, no gene assigned.
- ⇌. CE_MANptspp_A7IIM3, no gene assigned.
- ⇌. CE_MANt2_A0A974SIV8, no gene assigned.
- ⇌. CE_MB2CFO_Enzyme_AAFOLC_10690, no gene assigned.
- ⇌. CE_MB2CFO_Enzyme_AAFOLC_16765, no gene assigned.
- ⇌. CE_MBCOAi_A7IC25, no gene assigned.
- ⇌. CE_MBCOAi_A7IN99, no gene assigned.